One subsystem of 1089544.3 (emmamglass/ProbioticsAndWomensHealth), a genome-scale metabolic model of Amycolatopsis benzoatilytica AK 16/65: 5 reactions and 28 genes.
The model file names no subsystems; reactions are grouped by the subsystem or pathway that their identifiers have in BiGG, VMH, KEGG or MetaCyc, so a group may be only a fragment of its pathway.
The model names genes by KEGG entries, such as amyc:CU254_03340. These are probably homologs, not this organism's own genes.

1. 3-Hydroxy-3-(4-Methylpent-3-En-1-Yl)Glutaryl-Coa Acetate-Lyase (7-Methyl-3-Oxooct-6-Enoyl-Coa-Forming), EC 4.1.3.26, 4.1.3.4
   3-Hydroxy-3-(4-methylpent-3-en-1-yl)glutaryl-CoA <-> 7-Methyl-3-oxo-6-octenoyl-CoA + Acetate  (cytosol)
   Genes: amyc:CU254_03340 or src:M271_48740

2. 7-methyl-3-oxo-6-octenoyl-CoA:acetyl-CoA C-acyltransferase, EC 2.3.1.-, 2.3.1.16
   CoA + 7-Methyl-3-oxo-6-octenoyl-CoA <-> 5-Methylhex-4-enoyl-CoA + Acetyl-CoA  (cytosol)
   Genes: psea:WY02_09370 or amq:AMETH_3191 or aori:SD37_14170 or bcai:K788_0001075 or nfa:NFA_35170

3. 3-methylcrotonyl-CoA:acetyl-CoA C-acyltransferase, EC 2.3.1.-, 2.3.1.16
   5-Methyl-3-oxo-4-hexenoyl-CoA + CoA <-> Acetyl-CoA + Dimethylacryloyl-CoA  (cytosol)
   Genes: psea:WY02_09370 or amq:AMETH_3191 or aori:SD37_14170 or bcai:K788_0001075 or nfa:NFA_35170

4. 3-hydroxy-5-methylhex-4-enoyl-CoA hydro-lyase, EC 4.2.1.-, 4.2.1.17
   (2E)-5-Methylhexa-2,4-dienoyl-CoA + H2O <-> 3-Hydroxy-5-methylhex-4-enoyl-CoA  (cytosol)
   Genes: cphy:B5808_19115 or pmad:BAY61_18640 or amn:RAM_37345 or amyc:CU254_10590 or pmad:BAY61_18650 or pdx:Psed_6217 or kko:Kkor_1978 or sphm:G432_06305 or amyc:CU254_23950 or amyc:CU254_14595 or amyc:CU254_20280 or amyc:CU254_23925 or amyc:CU254_22775 or amyc:CU254_01445 or amq:AMETH_2376 or amyc:CU254_32090 or kal:KALB_3404 or amyb:BKN51_03570 or fal:FRAAL4766 or gru:GCWB2_16280 or amyc:CU254_17815

5. 3-hydroxy-5-methylhex-4-enoyl-CoA:NAD+ oxidoreductase, EC 1.1.1.35
   NAD + 3-Hydroxy-5-methylhex-4-enoyl-CoA <-> 5-Methyl-3-oxo-4-hexenoyl-CoA + NADH + H+  (cytosol)
   Genes: kko:Kkor_1978 or amyc:CU254_32090

Subsystem: Geraniol degradation